Cardiolipin Biosynthesis CL(18:2(9Z,12Z)/22:6(4Z,7Z,10Z,13Z,16Z,19Z)/18:4(6Z,9Z,12Z,15Z)/18:4(6Z,9Z,12Z,15Z)) (SMP0255810, PW257581)

Organism: Homo sapiens
Category: Metabolite Pathway / Metabolic

Reactions among these elements:
1. Dihydroxyacetone phosphate + NADH => Glycerol 3-phosphate + NAD; catalyst: Glycerol-3-phosphate dehydrogenase [NAD(+)], cytoplasmic (GPD1)
2. Linoleoyl-CoA + Glycerol 3-phosphate => Coenzyme A + LysoPA(18:2(9Z,12Z)/0:0); catalyst: Glycerol-3-phosphate acyltransferase (GPAM), glycerol-3-phosphate acyltransferase
3. LysoPA(18:2(9Z,12Z)/0:0) + Docosahexaenoyl-CoA => PA(18:2(9Z,12Z)/22:6(4Z,7Z,10Z,13Z,16Z,19Z)) + Coenzyme A; catalyst: 1-Acyl-sn-glycerol-3-phosphate acyltransferase epsilon (AGPAT5)
4. Cytidine triphosphate + PA(18:2(9Z,12Z)/22:6(4Z,7Z,10Z,13Z,16Z,19Z)) => Pyrophosphate + CDP-DG(18:2(9Z,12Z)/22:6(4Z,7Z,10Z,13Z,16Z,19Z)); catalyst: Phosphatidate cytidylyltransferase 2 (CDS2)
5. CDP-DG(18:2(9Z,12Z)/22:6(4Z,7Z,10Z,13Z,16Z,19Z)) + Glycerol 3-phosphate => PGP(18:2(9Z,12Z)/22:6(4Z,7Z,10Z,13Z,16Z,19Z)) + Cytidine monophosphate; catalyst: CDP-diacylglycerol--glycerol-3-phosphate 3-phosphatidyltransferase, mitochondrial (PGS1)

Proteins:
Glycerol-3-phosphate dehydrogenase [NAD(+)], cytoplasmic (GPD1, P21695); 1-Acyl-sn-glycerol-3-phosphate acyltransferase epsilon (AGPAT5, Q9NUQ2); Phosphatidate cytidylyltransferase 2 (CDS2, O95674); CDP-diacylglycerol--glycerol-3-phosphate 3-phosphatidyltransferase, mitochondrial (PGS1, Q32NB8); Phosphatidylglycerophosphatase and protein-tyrosine phosphatase 1 (PTPMT1, Q8WUK0); Cardiolipin synthase (CRLS1, Q9UJA2); Glycerol-3-phosphate acyltransferase

Genes in the diagram:
GPAM

Metabolites:
CDP-DG(18:2(9Z,12Z)/22:6(4Z,7Z,10Z,13Z,16Z,19Z)); Coenzyme A; Cytidine monophosphate; Cytidine triphosphate; Dihydroxyacetone phosphate; Docosahexaenoyl-CoA; Glycerol 3-phosphate; Hydrogen Ion; Linoleoyl-CoA; LysoPA(18:2(9Z,12Z)/0:0); NAD; NADH; PA(18:2(9Z,12Z)/22:6(4Z,7Z,10Z,13Z,16Z,19Z)); PG(16:0/16:0); PGP(18:2(9Z,12Z)/22:6(4Z,7Z,10Z,13Z,16Z,19Z)); Phosphate; Pyrophosphate; Water

Description:
Cardiolipin (CL) is an important component of the inner mitochondrial membrane where it constitutes about 20% of the total lipid composition. It is essential for the optimal function of numerous enzymes that are involved in mitochondrial energy metabolism (Wikipedia). Cardiolipin biosynthesis occurs mainly in the mitochondria, but there also exists an alternative synthesis route for CDP-diacylglycerol that takes place in the endoplasmic reticulum. This second route may supplement this pathway. All membrane-localized enzymes are coloured dark green in the image. First, dihydroxyacetone phosphate (or glycerone phosphate) from glycolysis is used by the cytosolic enzyme glycerol-3-phosphate dehydrogenase [NAD(+)] to synthesize sn-glycerol 3-phosphate. Second, the mitochondrial outer membrane enzyme glycerol-3-phosphate acyltransferase esterifies an acyl-group to the sn-1 position of sn-glycerol 3-phosphate to form 1-acyl-sn-glycerol 3-phosphate (lysophosphatidic acid or LPA). Third, the enzyme 1-acyl-sn-glycerol-3-phosphate acyltransferase converts LPA into phosphatidic acid (PA or 1,2-diacyl-sn-glycerol 3-phosphate) by esterifying an acyl-group to the sn-2 position of the glycerol backbone. PA is then transferred to the inner mitochondrial membrane to continue cardiolipin synthesis. Fourth, magnesium-dependent phosphatidate cytidylyltransferase catalyzes the conversion of PA into CDP-diacylglycerol. Fifth, CDP-diacylglycerol--glycerol-3-phosphate 3-phosphatidyltransferase synthesizes phosphatidylglycerophosphate (PGP). Sixth, phosphatidylglycerophosphatase and protein-tyrosine phosphatase dephosphorylates PGP to form phosphatidylglycerol (PG). Last, cardiolipin synthase catalyzes the synthesis of cardiolipin by transferring a phosphatidyl group from a second CDP-diacylglycerol to PG. It requires a divalent metal cation cofactor.

References:
PMID 16678169, PMID 21173190, PMID 22409430, PMID 18238778, PMID 16460752, PMID 24549054, PMID 7772607, PMID 14702039, PMID 17974005